Purine metabolism in Pelodictyon phaeoclathratiforme BU-1
Subsystem of KBase model GCF_000020645.1, a genome-scale metabolic model of Pelodictyon phaeoclathratiforme BU-1. It holds 38 reactions and 22 genes.
The model file names no subsystems; reactions are grouped by the subsystem or pathway that their identifiers have in BiGG, VMH, KEGG or MetaCyc, so a group may be only a fragment of its pathway.

1. inosine:phosphate alpha-D-ribosyltransferase, EC 2.4.2.1, 2.4.2.15
   Phosphate + Inosine <-> HYXN + Ribose 1-phosphate  (cytosol)
   Genes: PPHA_RS10260
   KEGG R01863

2. Deoxyinosine:orthophosphate ribosyltransferase, EC 2.4.2.1, 2.4.2.4
   Phosphate + Deoxyinosine <-> HYXN + deoxyribose-1-phosphate  (cytosol)
   Genes: PPHA_RS10260
   KEGG R02748

3. Deoxyadenosine:orthophosphate ribosyltransferase, EC 2.4.2.1
   Phosphate + Deoxyadenosine <-> Adenine + deoxyribose-1-phosphate  (cytosol)
   Genes: PPHA_RS10260
   KEGG R02557

4. AMP:diphosphate phospho-D-ribosyltransferase, EC 2.4.2.7, 2.4.2.8
   PRPP + Adenine -> PPi + AMP + H+  (cytosol)
   Genes: PPHA_RS02300
   KEGG R00190

5. Adenosine:phosphate alpha-D-ribosyltransferase, EC 2.4.2.1
   Phosphate + Adenosine <-> Adenine + Ribose 1-phosphate  (cytosol)
   Genes: PPHA_RS10260
   KEGG R01561

6. guanosine:phosphate alpha-D-ribosyltransferase, EC 2.4.2.1, 2.4.2.15
   Phosphate + Guanosine <-> Guanine + Ribose 1-phosphate  (cytosol)
   Genes: PPHA_RS10260
   KEGG R02147

7. Deoxyguanosine:orthophosphate ribosyltransferase, EC 2.4.2.1, 2.4.2.4
   Phosphate + Deoxyguanosine <-> Guanine + deoxyribose-1-phosphate  (cytosol)
   Genes: PPHA_RS10260
   KEGG R01969

8. Xanthosine:orthophosphate ribosyltransferase, EC 2.4.2.-, 2.4.2.1
   Phosphate + Xanthosine <-> XAN + Ribose 1-phosphate  (cytosol)
   Genes: PPHA_RS10260
   KEGG R02297

9. guanosine-3',5'-bis(diphosphate) 3'-diphosphohydrolase, EC 3.1.7.2
   H2O + Guanosine 3',5'-bis(diphosphate) -> PPi + GDP  (cytosol)
   Genes: PPHA_RS11695
   KEGG R00336

10. ATP:AMP phosphotransferase, EC 2.7.4.3
   ATP + AMP + H+ <-> 2 ADP  (cytosol)
   Genes: PPHA_RS07490
   KEGG R00127

11. 1-(5-Phospho-D-ribosyl)-5-amino-4-imidazolecarboxylate carboxy-lyase, EC 4.1.1.21
   H+ + 5'-Phosphoribosyl-4-carboxy-5-aminoimidazole -> CO2 + AIR  (cytosol)
   Genes: PPHA_RS03650 or PPHA_RS03650
   KEGG R04209

12. 2-(Formamido)-N1-(5-phosphoribosyl)acetamidine cyclo-ligase (ADP-forming), EC 6.3.3.1
   ATP + 5'-Phosphoribosylformylglycinamidine <-> ADP + Phosphate + H+ + AIR  (cytosol)
   Genes: PPHA_RS13875
   KEGG R04208

13. 2'-Deoxyguanosine 5'-triphosphate:oxydized-thioredoxin 2'-oxidoreductase, EC 1.17.4.2
   GTP + trdrd -> H2O + dGTP + trdox  (cytosol)
   Genes: PPHA_RS12910
   KEGG R02020

14. ATP:dGDP phosphotransferase, EC 2.7.4.6
   ATP + dGDP <-> ADP + dGTP  (cytosol)
   Genes: PPHA_RS01720
   KEGG R01857

15. rxn04457
   5-Hydroxy-2-oxo-4-ureido-2,5-dihydro-1H-imidazole-5-carboxylate -> CO2 + (R)-Allantoin  (cytosol)
   KEGG R06605

16. 5-phosphoribosylamine:diphosphate phospho-alpha-D-ribosyltransferase (glutamate-amidating), EC 2.4.2.14
   H2O + L-Glutamine + PRPP -> PPi + L-Glutamate + H+ + 5-Phosphoribosylamine  (cytosol)
   Genes: PPHA_RS11290
   KEGG R01072

17. 5-Phospho-D-ribosylamine:glycine ligase (ADP-forming), EC 6.3.4.13
   ATP + Glycine + 5-Phosphoribosylamine -> ADP + Phosphate + H+ + GAR  (cytosol)
   Genes: PPHA_RS03200
   KEGG R04144

18. 10-Formyltetrahydrofolate:5'-phosphoribosylglycinamide formyltransferase, EC 2.1.2.2
   10-Formyltetrahydrofolate + GAR <-> H+ + Tetrahydrofolate + N-Formyl-GAR  (cytosol)
   Genes: PPHA_RS11255
   KEGG R04325

19. 10-Formyltetrahydrofolate:5'-phosphoribosyl-5-amino-4-imidazolecarboxamide formyltransferase, EC 2.1.2.3
   10-Formyltetrahydrofolate + AICAR <-> Tetrahydrofolate + FAICAR  (cytosol)
   Genes: PPHA_RS11165
   KEGG R04560

20. IMP 1,2-hydrolase (decyclizing), EC 2.1.2.3, 3.5.4.10
   H2O + IMP <-> FAICAR  (cytosol)
   Genes: PPHA_RS11165
   KEGG R01127

21. 5'-Phosphoribosylformylglycinamide:L-glutamine amido-ligase (ADP-forming), EC 6.3.5.3
   H2O + ATP + L-Glutamine + N-Formyl-GAR -> ADP + Phosphate + L-Glutamate + H+ + 5'-Phosphoribosylformylglycinamidine  (cytosol)
   Genes: PPHA_RS08045 and PPHA_RS06520 and PPHA_RS08050
   KEGG R04463

22. ATP:GDP phosphotransferase, EC 2.7.4.6
   ATP + GDP <-> ADP + GTP  (cytosol)
   Genes: PPHA_RS01720
   KEGG R00330

23. IMP:L-aspartate ligase (GDP-forming), EC 6.3.4.4
   GTP + L-Aspartate + IMP -> Phosphate + GDP + 2 H+ + Adenylosuccinate  (cytosol)
   Genes: PPHA_RS01635
   KEGG R01135

24. N6-(1,2-dicarboxyethyl)AMP AMP-lyase (fumarate-forming), EC 4.3.2.2
   Adenylosuccinate <-> AMP + Fumarate  (cytosol)
   Genes: PPHA_RS06045
   KEGG R01083

25. 1-(5'-Phosphoribosyl)-5-amino-4-(N-succinocarboxamide)-imidazole AMP-lyase, EC 4.3.2.2
   SAICAR <-> H+ + Fumarate + AICAR  (cytosol)
   Genes: PPHA_RS06045
   KEGG R04559

26. ATP:(d)GMP phosphotransferase, EC 2.7.4.12, 2.7.4.8
   ATP + H+ + dGMP <-> ADP + dGDP  (cytosol)
   Genes: PPHA_RS02020
   KEGG R02090

27. 1-(5-Phosphoribosyl)-5-amino-4-carboxyimidazole:L-aspartate ligase (ADP-forming), EC 6.3.2.6
   ATP + L-Aspartate + 5'-Phosphoribosyl-4-carboxy-5-aminoimidazole -> ADP + Phosphate + H+ + SAICAR  (cytosol)
   Genes: PPHA_RS05925
   KEGG R04591

28. ATP:IDP phosphotransferase, EC 2.7.4.6
   ATP + IDP <-> ADP + ITP  (cytosol)
   Genes: PPHA_RS01720
   KEGG R00722

29. ATP:sulfate adenylyltransferase, EC 2.7.7.4
   ATP + Sulfate <-> PPi + APS  (cytosol)
   Genes: PPHA_RS00185
   KEGG R00529

30. ATP:GTP 3'-diphosphotransferase, EC 2.7.6.5
   ATP + GTP <-> AMP + 2 H+ + Guanosine 5'-triphosphate,3'-diphosphate  (cytosol)
   Genes: PPHA_RS11695
   KEGG R00429

31. ATP diphosphate-lyase (cyclizing; 3',5'-cyclic-AMP-forming), EC 4.6.1.1
   ATP -> PPi + H+ + cAMP  (cytosol)
   Genes: PPHA_RS08405 or PPHA_RS08405
   KEGG R00089

32. ATP:dAMP phosphotransferase, EC 2.7.4.11, 2.7.4.3
   ATP + H+ + dAMP <-> ADP + dADP  (cytosol)
   Genes: PPHA_RS07490
   KEGG R01547

33. ATP:dADP phosphotransferase, EC 2.7.4.6
   ATP + dADP <-> ADP + dATP  (cytosol)
   Genes: PPHA_RS01720
   KEGG R01137

34. IMP:NAD+ oxidoreductase, EC 1.1.1.205
   H2O + NAD + IMP <-> NADH + H+ + XMP  (cytosol)
   Genes: PPHA_RS08870
   KEGG R01130

35. Xanthosine-5'-phosphate:L-glutamine amido-ligase (AMP-forming), EC 6.3.5.2
   H2O + ATP + L-Glutamine + XMP -> PPi + AMP + L-Glutamate + 3 H+ + GMP  (cytosol)
   KEGG R01231

36. ATP:GMP phosphotransferase, EC 2.7.4.8
   ATP + H+ + GMP <-> ADP + GDP  (cytosol)
   Genes: PPHA_RS02020
   KEGG R00332

37. 2'-Deoxyadenosine 5'-triphosphate:oxydized-thioredoxin 2'-oxidoreductase, EC 1.17.4.2
   ATP + trdrd -> H2O + dATP + trdox  (cytosol)
   Genes: PPHA_RS12910
   KEGG R02014

38. ATP:adenosine 5'-phosphotransferase, EC 2.7.1.20, 2.7.1.74
   ATP + Adenosine -> ADP + AMP + H+  (cytosol)
   KEGG R00185

Genes: PPHA_RS10260, PPHA_RS06045, PPHA_RS11695, PPHA_RS07490, PPHA_RS03650, PPHA_RS12910, PPHA_RS02300, PPHA_RS11290, PPHA_RS01720, PPHA_RS01635, PPHA_RS02020, PPHA_RS05925, PPHA_RS11165, PPHA_RS03200, PPHA_RS00185, PPHA_RS08405, PPHA_RS13875, PPHA_RS08870, PPHA_RS08045, PPHA_RS06520, PPHA_RS08050, PPHA_RS11255